AGORA2 Prevotella oulorum F0390: Starch and sucrose metabolism
Organism: Prevotella oulorum F0390
10 reactions and 9 genes.
Reactions are grouped by the subsystem they have in other AGORA2 strains.

1. Amylomaltase (maltotriose) (AMALT1), EC 2.4.1.25
   Maltose + maltotriose → D-glucose + Maltotetraose  (cytoplasm)
   Genes: HMPREF9431_RS11070

2. beta-glucosidase (methyl-alpha-D-glucoside) (MADGBG), EC 3.2.1.21
   H2O + alpha-Methyl-D-glucoside ⇌ D-glucose + methanol  (cytoplasm)
   Genes: HMPREF9431_RS09300 or HMPREF9431_RS08985 or HMPREF9431_RS06760 or HMPREF9431_RS06785

3. beta-glucosidase (MBDGBG), EC 3.2.1.21
   H2O + beta-Methylglucoside ⇌ D-glucose + methanol  (cytoplasm)
   Genes: HMPREF9431_RS06760 or HMPREF9431_RS08985 or HMPREF9431_RS06785 or HMPREF9431_RS09300

4. Amylomaltase (maltotetraose) (AMALT2), EC 2.4.1.25
   Maltose + Maltotetraose → D-glucose + maltopentaose  (cytoplasm)
   Genes: HMPREF9431_RS11070

5. Amylomaltase (maltopentaose) (AMALT3), EC 2.4.1.25
   Maltose + maltopentaose → D-glucose + Maltohexaose  (cytoplasm)
   Genes: HMPREF9431_RS11070

6. Amylomaltase (maltohexaose) (AMALT4), EC 2.4.1.25
   Maltose + Maltohexaose → D-glucose + maltoheptaose  (cytoplasm)
   Genes: HMPREF9431_RS11070

7. 1,4-beta-D-Glucan glucohydrolase (BGLA), EC 3.2.1.21
   cellobiose + H2O → 2 D-glucose  (cytoplasm)
   Genes: HMPREF9431_RS06785 or HMPREF9431_RS08985 or HMPREF9431_RS06760 or HMPREF9431_RS09300

8. beta-fructofuranosidase (FFSD), EC 3.2.1.26
   H2O + Sucrose 6-phosphate → D-Fructose + D-Glucose 6-phosphate  (cytoplasm)
   Genes: HMPREF9431_RS09675

9. glycogen phosphorylase (GLCP)
   Glycogen + phosphate → D-Glucose 1-phosphate  (cytoplasm)
   Genes: glgP [HMPREF9431_RS05265]

10. Alpha-Glucosidase (MALT), EC 3.2.1.20
   H2O + Maltose → 2 D-glucose  (cytoplasm)
   Genes: HMPREF9431_RS10285 or HMPREF9431_RS09245

Genes: HMPREF9431_RS11070, HMPREF9431_RS06785, HMPREF9431_RS08985, HMPREF9431_RS06760, HMPREF9431_RS09300, HMPREF9431_RS09675, glgP, HMPREF9431_RS10285, HMPREF9431_RS09245